AGORA2 Cutibacterium acnes HL036PA1, a genome-scale metabolic model of Cutibacterium acnes HL036PA1: subsystems with one or two reactions

Carbon fixation pathways in prokaryotes
1. 3-Hydroxypropionyl-CoA hydro-lyase (3HPCOAHL)
   3-hydroxypropanoyl-CoA(4-) <-> H2O + acryloyl-CoA(4-)  (cytosol)
   Genes: WP_002515985.1

Aminobenzoate degradation
1. 4-Nitrophenyl phosphate phosphohydrolase (4NTPPH2), EC 3.1.3.1, 3.1.3.2, 3.1.3.41
   4-nitrophenyl phosphate(2-) + H2O -> H+ + phosphate + 4-Hydroxynitrobenzene, p-Nitrophenol  (cytosol)
   Genes: WP_002515873.1 or WP_002515940.1 or WP_002513310.1 or WP_002515785.1
2. Dihydrophloroglucinol hydrolase (DHPGH)
   Dihydrophloroglucinol + H2O <-> 3-Hydroxy-5-oxohexanoate + H+  (cytosol)
   Genes: HMPREF9604_RS09425

Plant polysaccharide degradation
1. UDP-apiose:apigenin 7-O-beta-D-glucoside 2-O-beta-D-apiofuranosyltransferase (ABGAFT)
   Apigenin 7-O-beta-D-glucoside + UDP-apiose <-> Apigenin 7-O-[beta-D-apiosyl-(1->2)-beta-D-glucoside] + H+ + UDP  (cytosol)
   Genes: HMPREF9604_RS03205
2. sucrose hydrolyzing enzyme (SUCR), EC 3.2.1.26
   H2O + Sucrose -> D-Fructose + D-glucose  (cytosol)
   Genes: (WP_002522444.1 or HMPREF9604_RS10365) or HMPREF9604_RS04650

Butanoate metabolism
1. acyl-CoA dehydrogenase (butanoyl-CoA) (ACOAD1), EC 1.3.8.1
   crotonoyl-CoA(4-) + H+ + NADH <-> Butanoyl-CoA + NAD+  (cytosol)
   Genes: HMPREF9604_RS06785
2. acetoin dehydrogenase complex (ACTNDH), EC 2.3.1.190
   (R)-Acetoin + CoA + NAD+ <-> Acetaldehyde + Acetyl-CoA + H+ + NADH  (cytosol)

Polycyclic aromatic hydrocarbon degradation
1. anthracene cis-1,2-dihydrodiol:NAD+ 1,2-oxidoreductase (ADHOR)
   cis-1,2-Anthracenediol + NAD+ <-> 1,2-Anthracenediol + H+ + NADH  (cytosol)
   Genes: WP_002530023.1

Ether lipid metabolism
1. Acyl-CoA:1-O-alk-1-enyl-glycero-3-phosphocholine 2-O-acyltransferase (AGPCAT)
   Acyl coenzyme A + 1-Alkenylglycerophosphocholine <-> Choline plasmalogen + CoA + H+  (cytosol)
   Genes: WP_002515064.1

Stilbene, coumarine and lignin synthesis
1. Beta-D-Glucosyl-2-Coumarinate Glucohydrolase (BDG2HCGHD), EC 3.2.1.21
   cis-beta-D-Glucosyl-2-hydroxycinnamate + H2O -> cis-2-coumarate + D-glucose + H+  (cytosol)
   Genes: WP_002515559.1 or HMPREF9604_RS02695

Atrazine degradation
1. biuret amidohydrolase (BUAMDH)
   Biuret + H2O <-> Allophanate + Ammonium  (cytosol)
   Genes: HMPREF9604_RS10720 or WP_002516961.1
2. Biuret amidohydrolase (BURTADH)
   Biuret + H2O + H+ <-> CO2 + Ammonium + Urea  (cytosol)
   Genes: WP_002516961.1 or HMPREF9604_RS10720

C5-branched dibasic acid metabolism
1. (3S)-citryl-CoA oxaloacetate-lyase (acetyl-CoA-forming) (CCOAOAAL)
   (3S)-Citryl-CoA <-> Acetyl-CoA + H+ + Oxaloacetate  (cytosol)
   Genes: HMPREF9604_RS07025 or WP_002517973.1

Oxidative phosphorylation
1. Cytochrome Cbb3 oxidase (Ubiquinol) (CCOuq), EC 1.10.3.10
   4 H+ [cytosol] + 0.5 O2 [cytosol] + Ubiquinol-8 [cytosol] -> H2O [cytosol] + 4 H+ [extracellular space] + Ubiquinone-8 [cytosol]
   Genes: 765106.3.1494_5.peg or 765106.3.1495_6.peg or 765106.3.1496_8.peg or 765106.3.1507_7.peg
2. Inorganic Diphosphatase (PPA), EC 3.6.1.1
   H2O + Diphosphate -> H+ + 2 phosphate  (cytosol)
   Genes: WP_002512977.1 or HMPREF9604_RS08695

Cyanoamino acid metabolism
1. Cyanoglycoside glucohydrolase (CGGH)
   Cyanoglucoside + H2O <-> Cyanohydrin + D-glucose  (cytosol)
   Genes: HMPREF9604_RS02695 or WP_002515559.1
2. (Z)-phenylacetaldehyde-oxime hydro-lyase (PACALDOHL)
   (Z)-Phenylacetaldehyde oxime <-> Benzyl cyanide + H2O  (cytosol)
   Genes: HMPREF9604_RS07115 or WP_002515862.1 or WP_002515851.1

Benzoate degradation
1. 4-Carboxy-2-hydroxymuconate semialdehyde Hydrolase (CHMSAH)
   4-Carboxy-2-hydroxymuconate semialdehyde + H2O <-> 4-Carboxy-2-oxo-4-pentenoate + Formate + H+  (cytosol)
   Genes: HMPREF9604_RS09425
2. 4-carboxymuconolactone decarboxylase (CMLDC), EC 4.1.1.44
   2-Carboxy-2,5-dihydro-5-oxofuran-2-acetate + H+ -> 5-Oxo-4,5-dihydrofuran-2-acetate + CO2  (cytosol)
   Genes: WP_002516614.1

Toluene degradation
1. 4-Carboxymethyl-4-methylbut-2-en-1,4-olide methylmutase (CMMBMM)
   4-Methylmuconolactone <-> 3-Methylmuconolactone  (cytosol)
   Genes: WP_002516520.1

Nicotine degradation
1. 2,6-dihydroxypseudooxynicotine hydrolase (DHPONHL)
   2,6-Dihydroxypseudooxynicotine + H2O <-> 2,6-Dihydroxypyridine + 4-Methylaminobutyrate + H+  (cytosol)
   Genes: HMPREF9604_RS09425
2. 2,3-Dimethylmalate pyruvate-lyase (DMMPL)
   2,3-Dimethylmalate <-> Propionate + Pyruvate  (cytosol)
   Genes: WP_002515597.1

Steroid metabolism
1. 11-Deoxycorticosterone ketol-isomerase (DOCTNKI)
   11-deoxycorticosterone <-> 20-Hydroxy-3-oxopregn-4-en-21-al  (cytosol)
   Genes: HMPREF9604_RS04645 or HMPREF9604_RS04640

Alkaloid synthesis
1. Ecgonine Isomerase, cytoplasmic (ECGISOc)
   ecgonine <-> pseudoecgonine  (cytosol)
   Genes: HMPREF9604_RS07100

Heparan sulfate degradation
1. B-galactosidase (Lactulose) (GALASE_LACTL)
   H2O + Lactulose -> D-Fructose + D-Galactose  (cytosol)
   Genes: 765106.3.1122_12.peg

Bile acid metabolism
1. Glycodeoxycholate hydrolysis by bile salt hydrolase (EC 3.5.1.24) (GDCABSHe)
   Glycodeoxycholic Acid + H2O -> deoxycholic acid + Glycine + H+  (extracellular space)
   Genes: WP_002520416.1
2. Taurodeoxycholate hydrolysis by bile salt hydrolase (EC 3.5.1.24) (TDCABSHe)
   H2O + Taurodeoxycholic acid -> deoxycholic acid + Taurine  (extracellular space)
   Genes: WP_002520416.1

tRNA Charging
1. glutamyl-tRNA reductase (GLUTRR), EC 1.2.1.70
   L-Glutamyl-tRNA(Glu) + H+ + NADPH -> L-Glutamate 1-semialdehyde + NADP+ + tRNA (Glu)  (cytosol)
   Genes: WP_002518715.1 or HMPREF9604_RS08920
2. Glutamyl-tRNA synthetase (GLUTRS), EC 6.1.1.17
   ATP + L-glutamate + tRNA (Glu) -> AMP + L-Glutamyl-tRNA(Glu) + Diphosphate  (cytosol)
   Genes: HMPREF9604_RS00190

Geraniol degradation
1. geranial:NAD+ oxidoreductase (GRNLOR)
   H2O + NAD+ + trans-Citral <-> Geranic acid + 2 H+ + NADH  (cytosol)
   Genes: WP_011183651.1 or HMPREF9604_RS08970

Tetrahydrobiopterin metabolism
1. GTP Cyclohydrolase I (GTPCI), EC 3.5.4.16
   GTP + H2O -> 7,8-dihydroneopterin 3-triphosphate(4-) + Formate + H+  (cytosol)
   Genes: 765106.3.521_1.peg
2. Tetrahydrobiopterin-4A-Carbinolamine Dehydratase (THBPT4ACAMDASE)
   4a-hydroxytetrahydrobiopterin -> 6,7-dihydrobiopterin + H2O  (cytosol)
   Genes: WP_002517162.1

Xylene degradation
1. 2-Hydroxy-6-oxo-7-methylocta-2,4-dienoate acylhydrolase (HMODAH)
   2-Hydroxy-6-oxo-7-methylocta-2,4-dienoate + H2O <-> H+ + Isobutyrate, 2-Methylpropanoate + 2-Oxopent-4-enoate  (cytosol)
   Genes: HMPREF9604_RS09425
2. 2-hydroxymuconic semi-aldehyde (m-xylene) (HMSALD)
   Acetate + H+ + 2-Oxopent-4-enoate <-> 2-Hydroxy-6-oxo-hept-2,4-dienoate + H2O  (cytosol)
   Genes: HMPREF9604_RS09425

Glycosphingolipid metabolism
1. Beta-Galactosidase (HMR_0819), EC 3.2.1.23
   gibberellin A1(1-) + H2O -> GA2 + D-Galactose  (cytosol)
   Genes: HMPREF9604_RS05920 or WP_002516535.1

Ascorbate and aldarate metabolism
1. L-Gulono-1,4-lactone lactonohydrolase (LGCN14LACH)
   L-gulono-1,4-lactone + H2O <-> L-gulonate + H+  (cytosol)
   Genes: WP_002534223.1

Histone phosphorylation
1. [Protein]-L-serine epimerase (LSERE)
   Protein serine <-> [Protein]-D-serine  (cytosol)
   Genes: WP_002516150.1 or HMPREF9604_RS05805

Limonene and pinene degradation
1. cis-2-Methyl-5-isopropylhexa-2,5-dienal dehydrogenase (MIPHDDH)
   cis-2-Methyl-5-isopropylhexa-2,5-dienal + H2O + NAD+ <-> cis-2-Methyl-5-isopropylhexa-2,5-dienoic acid + 2 H+ + NADH  (cytosol)
   Genes: HMPREF9604_RS08970 or WP_011183651.1
2. trans-2-Methyl-5-isopropylhexa-2,5-dienal dehydrogenase (TMIPHDH)
   H2O + NAD+ + trans-2-Methyl-5-isopropylhexa-2,5-dienal <-> 2 H+ + NADH + trans-2-Methyl-5-isopropylhexa-2,5-dienoic acid  (cytosol)
   Genes: WP_011183651.1 or HMPREF9604_RS08970

Nitrogen metabolism
1. Cytochrome cd1 nitrite reductase (EC:1.7.2.1) (NIR)
   Ferricytochrome c + H2O + Nitric oxide <-> Ferrocytochrome C + 2 H+ + Nitrite  (cytosol)
   Genes: 765106.3.703_43.peg
2. Nitric oxide reductase (Menaquinol) (NOr1mq)
   Menaquinol 8 [cytosol] + 2 Nitric oxide [extracellular space] -> H2O [extracellular space] + Menaquinone 8 [cytosol] + Nitrous oxide [extracellular space]
   Genes: 765106.3.957.peg or 765106.3.958.peg

Oxalate metabolism
1. Oxalate:CoA ligase (AMP-forming) (OXACOAL), EC 6.2.1.8
   ATP + CoA + H+ + oxalate(2-) <-> AMP + oxalyl-CoA + Diphosphate  (cytosol)
   Genes: WP_002515055.1 or HMPREF9604_RS09405

Vitamin A metabolism
1. Retinol Dehydrogenase (All-Trans) (RDH1), EC 1.1.1.1, 1.1.1.105
   NAD+ + All-trans-Retinol <-> H+ + NADH + All-trans-Retinal  (cytosol)
   Genes: WP_002529727.1 or WP_002515577.1 or HMPREF9604_RS07560 or HMPREF9604_RS05520 or HMPREF9604_RS02480 or HMPREF9604_RS10035
2. Retinol Isomerase (11-Cis) (RETI1), EC 5.2.1.7
   All-trans-Retinol <-> 11-cis-retinol  (cytosol)
   Genes: WP_002515576.1

Carbon fixation in photosynthetic organisms
1. Sedoheptulose 1,7-bisphosphate 1-phosphohydrolase (S17BPH)
   H2O + Sedoheptulose 1,7-bisphosphate -> phosphate + Sedoheptulose 7-phosphate  (cytosol)
   Genes: WP_002518899.1

Taurine and hypotaurine metabolism
1. L-arginine:taurine amidinotransferase (TAUAT)
   L-arginine + Taurine <-> Ornithine + Taurocyamine  (cytosol)
   Genes: HMPREF9604_RS09580 or WP_002516734.1

ROS detoxification
1. hydrogen peroxide reductase (thioredoxin) (THIORDXi), EC 1.11.1.7
   Hydrogen peroxide + Reduced thioredoxin -> 2 H2O + Oxidized thioredoxin  (cytosol)
   Genes: HMPREF9604_RS07255 or WP_002534410.1 or HMPREF9604_RS09750 or WP_002530019.1
2. Hydrogen-Peroxide:Hydrogen-Peroxide Oxidoreductase Ec:1.11.1.6 (r0010)
   2 Hydrogen peroxide -> 2 H2O + O2  (cytosol)
   Genes: (WP_002515777.1 or HMPREF9604_RS07920) or (WP_002515777.1 or HMPREF9604_RS07920)

CoA catabolism
1. ATP:Pantothenate 4-Phosphotransferase (r0679), EC 2.7.1.33
   N-[(R)-pantothenoyl]-L-cysteinate + ATP <-> N-((R)-4-Phosphopantothenoyl)-L-cysteine + ADP + H+  (cytosol)
   Genes: HMPREF9604_RS00510

Bile acid synthesis
1. Alcohol Dehydrogenase Bile Acid Biosynthesis (r0739)
   NAD+ + 5beta-cholestane-3alpha,7alpha,26-triol <-> H+ + NADH + 3alpha,7alpha-dihydroxy-5beta-cholestan-26-al  (cytosol)
   Genes: HMPREF9604_RS05520 or HMPREF9604_RS02480 or HMPREF9604_RS10035 or HMPREF9604_RS07560 or WP_002515577.1 or WP_002529727.1